Organism: Bos taurus
Category: Metabolic
Propagated by homology from PW034221

## Description
A triglyceride (TG, triacylglycerol, TAG, or triacylglyceride) is an ester derived from glycerol and three fatty acids. Triglycerides are the main constituents of body fat in humans and other animals, as well as vegetable fat. They are also present in the blood to enable the bidirectional transference of adipose fat and blood glucose from the liver, and are a major component of human skin oils (Wikipedia). De novo biosynthesis of triglycerides is also known as the phosphatidic acid pathway, and it is mainly associated with the liver and adipose tissue. All membrane-localized enzymes are coloured dark green in the image. First, dihydroxyacetone phosphate (or glycerone phosphate) from glycolysis is used by the cytosolic enzyme glycerol-3-phosphate dehydrogenase [NAD(+)] to synthesize sn-glycerol 3-phosphate. Second, the mitochondrial outer membrane enzyme glycerol-3-phosphate acyltransferase esterifies an acyl-group to the sn-1 position of sn-glycerol 3-phosphate to form 1-acyl-sn-glycerol 3-phosphate (lysophosphatidic acid or LPA). The next three steps are localized to the endoplasmic reticulum membrane. The enzyme 1-acyl-sn-glycerol-3-phosphate acyltransferase converts LPA into phosphatidic acid (1,2-diacyl-sn-glycerol 3-phosphate) by esterifying an acyl-group to the sn-2 position of the glycerol backbone. Next, magnesium-dependent phosphatidate phosphatase catalyzes the conversion of phosphatidic acid into diacylglycerol. Last, the enzyme diacylglycerol O-acyltransferase synthesizes triacylglycerol from diacylglycerol and a fatty acyl-CoA.

## Reactions
1. NADH + Dihydroxyacetone phosphate + Hydrogen Ion => NAD + Glycerol 3-phosphate; catalysed by Glycerol-3-phosphate dehydrogenase [NAD(+)], cytoplasmic (GPD1)
2. gamma-Linolenoyl-CoA + Glycerol 3-phosphate => Coenzyme A + LPA(18:3(6Z,9Z,12Z)/0:0); catalysed by Dihydroxyacetone phosphate acyltransferase (GNPAT)
3. Transport: LPA(18:3(6Z,9Z,12Z)/0:0) [Mitochondrial Outer Membrane] => LPA(18:3(6Z,9Z,12Z)/0:0) [Endoplasmic Reticulum Membrane]
4. alpha-Linolenoyl-CoA + LPA(18:3(6Z,9Z,12Z)/0:0) => Coenzyme A + PA(18:3(6Z,9Z,12Z)/18:3(9Z,12Z,15Z)); catalysed by 1-acyl-sn-glycerol-3-phosphate acyltransferase alpha (AGPAT1)
5. Water + PA(18:3(6Z,9Z,12Z)/18:3(9Z,12Z,15Z)) => DG(18:3(6Z,9Z,12Z)/18:3(9Z,12Z,15Z)/0:0) + Phosphate; catalysed by Lipin 1 (LPIN1)
6. DG(18:3(6Z,9Z,12Z)/18:3(9Z,12Z,15Z)/0:0) + Eicosadienoyl-CoA => Coenzyme A + TG(18:3(6Z,9Z,12Z)/18:3(9Z,12Z,15Z)/20:2(11Z,14Z)); catalysed by Diacylglycerol O-acyltransferase 1 (DGAT1)

## Linked pathways
Glycolysis via Dihydroxyacetone phosphate

## Proteins
Glycerol-3-phosphate dehydrogenase [NAD(+)], cytoplasmic (GPD1, Q5EA88); Dihydroxyacetone phosphate acyltransferase (GNPAT, A4IF87); Lipin 1 (LPIN1, E1BPE8); Diacylglycerol O-acyltransferase 1 (DGAT1, Q8MK44); 1-acyl-sn-glycerol-3-phosphate acyltransferase alpha (AGPAT1, Q95JH2)

## Metabolites
Coenzyme A; DG(18:3(6Z,9Z,12Z)/18:3(9Z,12Z,15Z)/0:0); Dihydroxyacetone phosphate; Eicosadienoyl-CoA; Glycerol 3-phosphate; Hydrogen Ion; LPA(18:3(6Z,9Z,12Z)/0:0); NAD; NADH; PA(18:3(6Z,9Z,12Z)/18:3(9Z,12Z,15Z)); Phosphate; TG(18:3(6Z,9Z,12Z)/18:3(9Z,12Z,15Z)/20:2(11Z,14Z)); Water; alpha-Linolenoyl-CoA; gamma-Linolenoyl-CoA

## References
PMID 8944226

Pathway: De Novo Triacylglycerol Biosynthesis TG(18:3(6Z,9Z,12Z)/18:3(9Z,12Z,15Z)/20:2(11Z,14Z)) (SMP0075635, PW076651)